A KEGG organism pathway
Organism: Rickettsia rickettsii Morgan (Prokaryotes > Bacteria > Alphaproteobacteria > Rickettsia)
Genes are placed on KEGG's reference pathway by orthology. The organism may not use every step.

Reactions
  N-Acetyl-L-glutamate => N-Acetyl-L-glutamate 5-phosphate. ATP + N-Acetyl-L-glutamate <=> ADP + N-Acetyl-L-glutamate 5-phosphate (R02649, EC 2.7.2.8). Catalysed by acetylglutamate kinase: RRM_00820.
  Ammonia => L-Glutamine. ATP + L-Glutamate + Ammonia <=> ADP + Orthophosphate + L-Glutamine (R00253, EC 6.3.1.2). Catalysed by glutamine synthetase: RRM_03590.
  L-Glutamate <=> Ammonia. L-Glutamate + NAD+ + H2O <=> 2-Oxoglutarate + Ammonia + NADH + H+ (R00243, EC 1.4.1.2). Catalysed by glutamate dehydrogenase: RRM_06045.
  2-Oxoglutarate => L-Glutamate. L-Aspartate + 2-Oxoglutarate <=> Oxaloacetate + L-Glutamate (R00355, EC 2.6.1.1). Catalysed by aspartate aminotransferase: RRM_00720.

This pathway is Arginine biosynthesis - Rickettsia rickettsii Morgan.
KEGG pathway rrm00220
Class: Metabolism > Amino acid metabolism
